sulfolactate degradation III in Diaphorobacter nitroreducens
Subsystem of Diaphorobacter-nitroreducens (paromita98/RECONSTRUCTION-OF-GENOME-SCALE-METABOLIC-MODEL), a genome-scale metabolic model of Diaphorobacter nitroreducens. It holds 8 reactions and 3 genes.

1. L-Aspartate:2-oxoglutarate aminotransferase (rxn00260_c0), EC 2.6.1.1
   2-Oxoglutarate + L-Aspartate <=> L-Glutamate + Oxaloacetate  (cytosol)
   Genes: NZ_CP016278_1_1313498_1314667
   KEGG R00355; MetaNetX MNXR96079

2. L-Phenylalanine:2-oxoglutarate aminotransferase (rxn00493_c0), EC 2.6.1.57
   2-Oxoglutarate + L-Phenylalanine <=> L-Glutamate + Phenylpyruvate  (cytosol)
   Genes: NZ_CP016278_1_1313498_1314667
   MetaNetX MNXR102631

3. L-Tyrosine:2-oxoglutarate aminotransferase (rxn00527_c0), EC 2.6.1.57
   2-Oxoglutarate + L-Tyrosine <=> L-Glutamate + p-hydroxyphenylpyruvate  (cytosol)
   Genes: NZ_CP016278_1_1313498_1314667
   KEGG R00734; MetaNetX MNXR105000

4. L-Cysteine:2-oxoglutarate aminotransferase (rxn00647_c0), EC 2.6.1.1
   2-Oxoglutarate + L-Cysteine <=> L-Glutamate + Mercaptopyruvate  (cytosol)
   Genes: NZ_CP016278_1_1313498_1314667
   KEGG R00895, R00896; MetaNetX MNXR96990

5. L-Cysteate:2-oxoglutarate aminotransferase (rxn01757_c0), EC 2.6.1.1
   2-Oxoglutarate + L-Cysteate <=> L-Glutamate + 3-Sulfopyruvate  (cytosol)
   Genes: NZ_CP016278_1_1313498_1314667
   KEGG R02433; MetaNetX MNXR95161

6. 3-Sulfino-L-alanine:2-oxoglutarate aminotransferase (rxn01906_c0), EC 2.6.1.1
   2-Oxoglutarate + 3-Sulfinoalanine <=> L-Glutamate + 3-Sulfinopyruvate  (cytosol)
   Genes: NZ_CP016278_1_1313498_1314667
   KEGG R02619; MetaNetX MNXR107620

7. L-erythro-4-Hydroxyglutamate:2-oxoglutarate aminotransferase (rxn15507_c0), EC 2.6.1.1
   2-Oxoglutarate + (2S,4R)-2-amino-4-hydroxypentanedioate <=> L-Glutamate + (2R)-2-hydroxy-4-oxopentanedioate  (cytosol)
   Genes: NZ_CP016278_1_1313498_1314667 or NZ_CP016278_1_2752328_2753098

8. L-cysteate bisulfite-lyase (deaminating) (rxn07450_c0), EC 4.4.1.25
   H2O + L-Cysteate => Pyruvate + NH3 + Sulfite  (cytosol)
   Genes: NZ_CP016278_1_3625357_3624353
   KEGG R07634; MetaNetX MNXR111236